Pseudomonas_putida_KT2440_SEED_model (yw595/SEED): Transport
Organism: Pseudomonas putida KT2440
178 reactions and 165 genes.
The model file names no subsystems; reactions are grouped by the subsystem or pathway that their identifiers have in BiGG, VMH, KEGG or MetaCyc, so a group may be only a fragment of its pathway.

- Protocatechuate [extracellular] ⇌ Protocatechuate [perisplam]. Protocatechuate outher membrane transport, encoded by peg.1371.
- H+ [perisplam] + Protocatechuate [perisplam] ⇌ H+ [cytosol] + Protocatechuate [cytosol]. 3,4-dihidroxy benzoate reversible trasporter via proton symport., encoded by peg.1365.
- Benzoate [extracellular] ⇌ Benzoate [perisplam]. transport of benzoate [extraorganism-periplasm](passive), encoded by peg.3142.
- H+ [perisplam] + Benzoate [perisplam] ⇌ H+ [cytosol] + Benzoate [cytosol]. transport of benzoate [periplasm-cytosol](secondary symport) irreversible, encoded by (peg.3139) or (peg.1178).
- Phosphoenolpyruvate [cytosol] + D-Fructose [extracellular] ⇌ Pyruvate [cytosol] + D-fructose-1-phosphate [cytosol]. D-fructose transport via PEP:Pyr PTS, encoded by peg.786 and peg.784.
- H2O [cytosol] + ATP [cytosol] + phosphatidylethanolamine dihexadecanoyl [cytosol] → ADP [cytosol] + Phosphate [cytosol] + H+ [cytosol] + phosphatidylethanolamine dihexadecanoyl [perisplam]. phosphatidylethanolamine transport via ABC system (n-C16:0, periplasm), encoded by peg.4868.
- H2O [cytosol] + ATP [cytosol] + phosphatidylethanolamine dioctadecanoyl [cytosol] → ADP [cytosol] + Phosphate [cytosol] + H+ [cytosol] + phosphatidylethanolamine dioctadecanoyl [perisplam]. phosphatidylethanolamine transport via ABC system (n-C18:0, periplasm), encoded by peg.4868.
- H2O [cytosol] + ATP [cytosol] + Phosphatidylglycerophosphate dihexadecanoyl [cytosol] → ADP [cytosol] + Phosphate [cytosol] + H+ [cytosol] + Phosphatidylglycerophosphate dihexadecanoyl [perisplam]. phosphatidylglycerophosphate transport via ABC system (n-C16:0, periplasm), encoded by peg.4868.
- H+ [perisplam] + Choline [perisplam] → H+ [cytosol] + Choline [cytosol]. choline transport via proton symport (periplasm), encoded by peg.4992.
- D-Glucose [extracellular] ⇌ D-Glucose [perisplam]. glucose transport via diffusion (extracellular to periplasm), encoded by (peg.1010) or (peg.1433).
- H2O [perisplam] + D-Glucose [perisplam] + Ubiquinone-8 [cytosol] → H+ [perisplam] + GLCN [perisplam] + Ubiquinol-8 [cytosol]. Glucose dehydrogenase (ubiquinone-8 as acceptor) (periplasm), encoded by peg.1432.
- FAD [cytosol] + GLCN [perisplam] ⇌ 2-Dehydro-D-gluconate [perisplam] + FADH2 [cytosol]. gluconate 2-dehydrogenase (periplasm), encoded by peg.3352 and peg.3353.
- H+ [perisplam] + 2-Dehydro-D-gluconate [perisplam] ⇌ H+ [cytosol] + 2-Dehydro-D-gluconate [cytosol]. 2-ketogluconate transporter, encoded by peg.3347.
- 2-Dehydro-D-gluconate [extracellular] ⇌ 2-Dehydro-D-gluconate [perisplam]. ketogluconate transport via diffusion (extracellular to periplasm), encoded by unknown gene.
- H+ [perisplam] + GLCN [perisplam] ⇌ H+ [cytosol] + GLCN [cytosol]. D-gluconate transport via proton symport, reversible (periplasm), encoded by peg.3385.
- GLCN [extracellular] ⇌ GLCN [perisplam]. D-gluconate transport via diffusion (extracellular to periplasm), encoded by unknown gene.
- H2O [cytosol] + ATP [cytosol] + D-Glucose [perisplam] → ADP [cytosol] + Phosphate [cytosol] + D-Glucose [cytosol] + H+ [cytosol]. D-glucose transport via ABC system (periplasm) (EC 7.5.2.-), encoded by peg.1006 and peg.1007 and peg.1008 and peg.1009.
- L-Lysine [extracellular] ⇌ L-Lysine [perisplam]. L-lysine transport via diffusion (extracellular to periplasm), encoded by peg.1196.
- H2O [cytosol] + ATP [cytosol] + L-Lysine [perisplam] → ADP [cytosol] + Phosphate [cytosol] + L-Lysine [cytosol] + H+ [cytosol]. L-lysine transport via ABC system (periplasm) (EC 3.6.3.21), encoded by (peg.4424 and peg.4425 and peg.4426 and peg.4427) or (peg.277 and peg.278 and peg.279 and peg.280) or (peg.3559 and peg.3560 and peg.3562 and peg.3563).
- 2 Cytochrome c3+ [cytosol] + Ubiquinol-8 [cytosol] ⇌ 2 H+ [perisplam] + 2 Cytochrome c2+ [cytosol] + Ubiquinone-8 [cytosol]. ubiquinol---cytochrome-c reductase (EC 1.10.2.2), encoded by peg.1307 and peg.1308 and peg.1309.
- 0.5 O2 [cytosol] + 2 H+ [cytosol] + Ubiquinol-8 [cytosol] → H2O [cytosol] + 2 H+ [perisplam] + Ubiquinone-8 [cytosol]. cytochrome oxidase bd (ubiquinol-8: 2 protons) (periplasm), encoded by (peg.4589 and peg.4590) or (peg.803 and peg.804 and peg.805 and peg.806).
- NADH [cytosol] + 4 H+ [cytosol] + Ubiquinone-8 [cytosol] ⇌ NAD [cytosol] + 3 H+ [perisplam] + Ubiquinol-8 [cytosol]. NADH dehydrogenase (ubiquinone-8 & 3 protons) (periplasm) (EC 1.6.5.3), encoded by peg.4068 and peg.4069 and peg.4070 and peg.4071 and peg.4072 and peg.4073 and peg.4074 and peg.4075 and peg.4076 and peg.4077 and peg.4078 and peg.4079 and peg.4080.
- PACT [extracellular] ⇌ PACT [perisplam]. Phenylacetic acid transport via outer membrane porin, encoded by peg.3244.
- PACT [perisplam] + Na+_Na [perisplam] ⇌ PACT [cytosol] + Na+_Na [cytosol]. Phenylacetic acid transport via sodium symport. MSF, encoded by peg.3245.
- L-Proline [perisplam] + Na+_Na [perisplam] ⇌ L-Proline [cytosol] + Na+_Na [cytosol]. Na+/Proline-L symporter (periplasm), encoded by peg.4879.
- H+ [perisplam] + L-Proline [perisplam] ⇌ H+ [cytosol] + L-Proline [cytosol]. L-proline reversible transport via proton symport (periplasm), encoded by (peg.2888) or (peg.4962).
- L-Glutamate [perisplam] + Na+_Na [perisplam] ⇌ L-Glutamate [cytosol] + Na+_Na [cytosol]. Na+/glutamate symport (periplasm), encoded by peg.987.
- H2CO3 [extracellular] + Na+_Na [extracellular] ⇌ H2CO3 [cytosol] + Na+_Na [cytosol]. bicarbonate transport (Na/HCO3 cotransport), encoded by unknown gene.
- 3 H+ [perisplam] + 2 Na+_Na [cytosol] ⇌ 3 H+ [cytosol] + 2 Na+_Na [perisplam]. sodium proton antiporter (H:NA is 1.5) (periplasm), encoded by peg.3989.
- 2 H+ [perisplam] + Na+_Na [cytosol] ⇌ 2 H+ [cytosol] + Na+_Na [perisplam]. sodium proton antiporter (H:NA is 2) (periplasm), encoded by peg.1123.
- Na+_Na [extracellular] ⇌ Na+_Na [perisplam]. sodium transport via diffusion (extracellular to periplasm), encoded by unknown gene.
- Propionate [perisplam] + Na+_Na [perisplam] ⇌ Propionate [cytosol] + Na+_Na [cytosol]. Na+/Propionate symporter (periplasm), encoded by unknown gene.
- Sulfate [extracellular] + 2 Na+_Na [extracellular] ⇌ Sulfate [cytosol] + 2 Na+_Na [cytosol]. sulfate transport via sodium symport, encoded by peg.3891.
- Caffeate [extracellular] ⇌ Caffeate [perisplam]. transport of caffeate [extraorganism-periplasm](passive), encoded by unknown gene.
- Caffeate [perisplam] ⇌ Caffeate [cytosol]. DHCINM transport via diffusion ( periplasm), encoded by unknown gene.
- 3-Oxoadipate [extracellular] ⇌ 3-Oxoadipate [perisplam]. 3-oxoadipate transport (e), encoded by unknown gene.
- H+ [perisplam] + 3-Oxoadipate [perisplam] ⇌ H+ [cytosol] + 3-Oxoadipate [cytosol]. 3-oxoadipate MFS transporter, encoded by peg.1367.
- 4-Hydroxybenzoate [extracellular] ⇌ 4-Hydroxybenzoate [perisplam]. 4-Hydroxybenzoate  transport (ex), encoded by unknown gene.
- H+ [perisplam] + 4-Hydroxybenzoate [perisplam] ⇌ H+ [cytosol] + 4-Hydroxybenzoate [cytosol]. 4-hydroxy benzoate reversible transport via proton symport (periplasm), encoded by peg.1365.
- GABA [extracellular] ⇌ GABA [perisplam]. 4-aminobutyrate transport via diffusion (extracellular to periplasm), encoded by unknown gene.
- H+ [perisplam] + GABA [perisplam] ⇌ H+ [cytosol] + GABA [cytosol]. 4-aminobutyrate transport in via proton symport (periplasm), encoded by peg.4056.
- Acetate [extracellular] ⇌ Acetate [perisplam]. Acetate transport via diffusion (extracellular to periplasm), encoded by unknown gene.
- Acetate [perisplam] + H+ [perisplam] ⇌ Acetate [cytosol] + H+ [cytosol]. acetate reversible transport via proton symport (periplasm) (EC 2.A.1.13.-), encoded by peg.1178.
- 2-Oxoglutarate [extracellular] ⇌ 2-Oxoglutarate [perisplam]. alpha-ketoglutarate transport via diffusion (extracellular to periplasm), encoded by unknown gene.
- 2-Oxoglutarate [perisplam] + H+ [perisplam] ⇌ 2-Oxoglutarate [cytosol] + H+ [cytosol]. 2-oxoglutarate reversible transport via symport (periplasm) (EC 2.A.1.6.-), encoded by peg.1389.
- L-Arginine [extracellular] ⇌ L-Arginine [perisplam]. L-arginine transport via diffusion (extracellular to periplasm), encoded by peg.1196.
- L-Arginine [perisplam] + Ornithine [cytosol] ⇌ L-Arginine [cytosol] + Ornithine [perisplam]. arginine/ornithine antiporter (periplasm), encoded by peg.993.
- H2O [cytosol] + ATP [cytosol] + Ornithine [perisplam] → ADP [cytosol] + Phosphate [cytosol] + Ornithine [cytosol] + H+ [cytosol]. ornithine transport via ABC system (periplasm) (EC 3.6.3.21), encoded by peg.4424 and peg.4425 and peg.4426 and peg.4427.
- Ornithine [extracellular] ⇌ Ornithine [perisplam]. ornithine transport via diffusion (extracellular to periplasm), encoded by unknown gene.
- H2O [cytosol] + ATP [cytosol] + L-Arginine [perisplam] → ADP [cytosol] + Phosphate [cytosol] + L-Arginine [cytosol] + H+ [cytosol]. L-arginine transport via ABC system (periplasm) (EC 3.6.3.21, 3.A.1.3.-), encoded by (peg.1287 and peg.1289 and peg.1290 and peg.1288) or (peg.4424 and peg.4425 and peg.4426 and peg.4427).
- H2O [cytosol] + ATP [cytosol] + L-Aspartate [perisplam] → ADP [cytosol] + Phosphate [cytosol] + L-Aspartate [cytosol] + H+ [cytosol]. L-aspartate transport via ABC system (periplasm) (EC 3.6.3.21), encoded by (peg.1059 and peg.1060 and peg.1061 and peg.1062) or (peg.1287 and peg.1289 and peg.1290 and peg.1288).
- L-Aspartate [perisplam] + 2 H+ [perisplam] ⇌ L-Aspartate [cytosol] + 2 H+ [cytosol]. Aspartate transport via proton symport (2 H) (periplasm), encoded by peg.1178.
- Catechol [extracellular] ⇌ Catechol [perisplam]. catechol transport via diffusion (extracellular to periplasm), encoded by unknown gene.
- Catechol [perisplam] ⇌ Catechol [cytosol]. catechol transport via diffusion ( periplasm), encoded by unknown gene.
- H2O [cytosol] + ATP [cytosol] + Choline [perisplam] → ADP [cytosol] + Phosphate [cytosol] + H+ [cytosol] + Choline [cytosol]. choline transport via ABC system (periplasm), encoded by (peg.859 and peg.860) or (peg.862 and peg.861).
- Choline sulfate [extracellular] ⇌ Choline sulfate [perisplam]. Choline sulfate transport difusion, encoded by peg.1641.
- H2O [cytosol] + ATP [cytosol] + Choline sulfate [perisplam] → ADP [cytosol] + Phosphate [cytosol] + H+ [cytosol] + Choline sulfate [cytosol]. Choline sulfate ABC transporter, encoded by (peg.75 and peg.76) or (peg.859 and peg.860) or (peg.862 and peg.861).
- H+ [cytosol] + Citrate [cytosol] → H+ [perisplam] + Citrate [perisplam]. citrate transport in via proton symport (EC 2.A.1.6.-), encoded by (peg.147) or (peg.2037) or (peg.2677).
- Citrate [extracellular] ⇌ Citrate [perisplam]. citrate transport via diffusion (extracellular to periplasm), encoded by peg.1407.
- CO2 [extracellular] ⇌ CO2 [perisplam]. CO2 transport via diffusion (extracellular to periplasm), encoded by unknown gene.
- Co2+ [extracellular] ⇌ Co2+ [perisplam]. cobalt (Co+2) transport via diffusion (extracellular to periplasm), encoded by unknown gene.
- Co2+ [perisplam] → Co2+ [cytosol]. cobalt transport in via permease (no H+), encoded by peg.2929.
- Coniferol [extracellular] ⇌ Coniferol [perisplam]. conyferyl alcohol transport via diffusion (extracellular to periplasm), encoded by unknown gene.
- Coniferol [perisplam] ⇌ Coniferol [cytosol]. conyferyl alcohol transport via diffusion ( periplasm), encoded by unknown gene.
- H2O [cytosol] + ATP [cytosol] + Carnitine [perisplam] → ADP [cytosol] + Phosphate [cytosol] + H+ [cytosol] + Carnitine [cytosol]. L-carnitine transport via ABC system (periplasm), encoded by (peg.859 and peg.860) or (peg.862 and peg.861).
- L-Cysteine [extracellular] ⇌ L-Cysteine [perisplam]. L-cysteine transport via diffusion (extracellular to periplasm), encoded by unknown gene.
- H2O [cytosol] + ATP [cytosol] + L-Cysteine [perisplam] → ADP [cytosol] + Phosphate [cytosol] + H+ [cytosol] + L-Cysteine [cytosol]. L-cysteine uptake via ABC system (periplasm) (EC 3.6.3.21), encoded by peg.223 and peg.225 and peg.224.
- D-Lactate [extracellular] ⇌ D-Lactate [perisplam]. D-lactate transport via diffusion (extracellular to periplasm), encoded by unknown gene.
- H+ [perisplam] + D-Lactate [perisplam] ⇌ H+ [cytosol] + D-Lactate [cytosol]. D-lactate transport via proton symport (periplasm), encoded by peg.4673.
- Decanoate [extracellular] ⇌ Decanoate [perisplam]. Decanoate transport via diffusion (extracellular to periplasm), encoded by unknown gene.
- ATP [cytosol] + CoA [cytosol] + H+ [perisplam] + Decanoate [perisplam] ⇌ PPi [cytosol] + AMP [cytosol] + Decanoyl-CoA [cytosol]. fatty-acid-CoA ligase (decanoate transport via vectoral Co-A coupling) (EC 6.2.1.3), encoded by (peg.2192) or (peg.4488) or (peg.4489).
- ddca [extracellular] ⇌ ddca [perisplam]. Fatty acid (dodecanoate) transport via facilitated irreversible diffusion (extracellular to periplasm), encoded by unknown gene.
- ATP [cytosol] + CoA [cytosol] + H+ [perisplam] + ddca [perisplam] ⇌ PPi [cytosol] + AMP [cytosol] + Lauroyl-CoA [cytosol]. fatty-acid-CoA ligase (dodecanoate transport via vectoral Co-A coupling) (EC 6.2.1.3), encoded by (peg.2192) or (peg.4488) or (peg.4489).
- ethanesulfonate [extracellular] ⇌ ethanesulfonate [perisplam]. ethanesulfonate transport via diffusion (extracellular to periplasm), encoded by peg.232.
- H2O [cytosol] + ATP [cytosol] + ethanesulfonate [perisplam] → ADP [cytosol] + Phosphate [cytosol] + H+ [cytosol] + ethanesulfonate [cytosol]. ethanesulfonate transport via ABC system (periplasm), encoded by (peg.235 and peg.238 and peg.237) or (peg.231 and peg.230 and peg.229).
- H2O [cytosol] + ATP [cytosol] + Fe2+ [extracellular] → ADP [cytosol] + Phosphate [cytosol] + H+ [cytosol] + Fe2+ [cytosol]. iron (II) transport via ABC system, encoded by peg.4815 and peg.4816 and peg.1069.
- Fe2+ [extracellular] → Fe2+ [cytosol]. EX_fe2_e, encoded by unknown gene.
- Ferulate [extracellular] ⇌ Ferulate [perisplam]. ferulate transport via diffusion (extracellular to periplasm), encoded by unknown gene.
- Ferulate [perisplam] ⇌ Ferulate [cytosol]. ferulate transport via diffusion ( periplasm ), encoded by unknown gene.
- Fumarate [extracellular] ⇌ Fumarate [perisplam]. Fumarate transport via diffusion (extracellular to periplasm), encoded by unknown gene.
- 2 H+ [perisplam] + Fumarate [perisplam] ⇌ 2 H+ [cytosol] + Fumarate [cytosol]. Fumarate transport via proton symport (2 H) (periplasm), encoded by peg.1178.
- Gallate [extracellular] ⇌ Gallate [perisplam]. Gallate outer membrane porin transport, encoded by unknown gene.
- H+ [perisplam] + Gallate [perisplam] ⇌ H+ [cytosol] + Gallate [cytosol]. GA/proton symport transport, encoded by unknown gene.
- L-Glutamate [extracellular] ⇌ L-Glutamate [perisplam]. L-glutamate transport via diffusion (extracellular to periplasm), encoded by peg.874.
- H2O [cytosol] + ATP [cytosol] + L-Glutamate [perisplam] → ADP [cytosol] + Phosphate [cytosol] + L-Glutamate [cytosol] + H+ [cytosol]. L-glutamate transport via ABC system (periplasm) (EC 3.6.3.21), encoded by (peg.1059 and peg.1060 and peg.1061 and peg.1062) or (peg.1287 and peg.1289 and peg.1290 and peg.1288).
- D-Glyceraldehyde [extracellular] ⇌ D-Glyceraldehyde [perisplam]. Glyceraldehyde transport via diffusion (extracellular to periplasm), encoded by unknown gene.
- D-Glyceraldehyde [perisplam] ⇌ D-Glyceraldehyde [cytosol]. Glyceraldehyde facilitated diffusion (periplasm), encoded by peg.1067.
- BET [extracellular] ⇌ BET [perisplam]. Glycine betaine transport via diffusion (extracellular to periplasm), encoded by unknown gene.
- H2O [cytosol] + ATP [cytosol] + BET [perisplam] → ADP [cytosol] + Phosphate [cytosol] + H+ [cytosol] + BET [cytosol]. Glycine betaine transport via ABC system (periplasm) (EC 3.A.1.12.-), encoded by (peg.291 and peg.292 and peg.293) or (peg.859 and peg.860) or (peg.862 and peg.861).
- Glycolate [extracellular] ⇌ Glycolate [perisplam]. glycolate transport via diffusion (extracellular to periplasm), encoded by unknown gene.
- H+ [perisplam] + Glycolate [perisplam] ⇌ H+ [cytosol] + Glycolate [cytosol]. glycolate transport via proton symport, reversible (periplasm), encoded by peg.4673.
- Glycine [extracellular] ⇌ Glycine [perisplam]. Glycine transport via diffusion (extracellular to periplasm), encoded by peg.874.
- H2O [cytosol] + ATP [cytosol] + Glycine [perisplam] → ADP [cytosol] + Phosphate [cytosol] + Glycine [cytosol] + H+ [cytosol]. glycine transport via ABC system (EC 3.6.3.21), encoded by peg.1287 and peg.1289 and peg.1290 and peg.1288.
- H2O [perisplam] → H2O [extracellular]. H2O transport via diffusion (extracellular to periplasm), encoded by unknown gene.
- H2O [cytosol] → H2O [perisplam]. H2O transport via diffusion (periplasm), encoded by unknown gene.
- H2 [extracellular] ⇌ H2 [perisplam]. hydrogen transport via diffusion (extracellular to periplasm), encoded by unknown gene.
- H2 [perisplam] ⇌ H2 [cytosol]. hydrogen transport diffusion (periplasm), encoded by unknown gene.
- Palmitate [extracellular] ⇌ Palmitate [perisplam]. Hexadecanoate transport via facilitated irreversible diffusion (extracellular to periplasm), encoded by unknown gene.
- ATP [cytosol] + CoA [cytosol] + H+ [perisplam] + Palmitate [perisplam] ⇌ PPi [cytosol] + AMP [cytosol] + Palmitoyl-CoA [cytosol]. fatty-acid-CoA ligase (hexadecanoate transport via vectoral Co-A coupling) (EC 6.2.1.3), encoded by (peg.2192) or (peg.4488) or (peg.4489).
- L-Histidine [extracellular] ⇌ L-Histidine [perisplam]. L-histidine transport via diffusion (extracellular to periplasm), encoded by peg.790.
- H2O [cytosol] + ATP [cytosol] + L-Histidine [perisplam] → ADP [cytosol] + Phosphate [cytosol] + H+ [cytosol] + L-Histidine [cytosol]. L-histidine transport via ABC system (periplasm) (EC 3.6.3.21), encoded by peg.1287 and peg.1289 and peg.1290 and peg.1288.
- H+ [perisplam] → H+ [extracellular]. proton transport via diffusion (extracellular to periplasm), encoded by unknown gene.
- H+ [cytosol] + Isocitrate [cytosol] → H+ [perisplam] + Isocitrate [perisplam]. isocitrate transport in via proton symport, encoded by (peg.147) or (peg.2037) or (peg.2677).
- Isocitrate [extracellular] ⇌ Isocitrate [perisplam]. isocitrate transport, external, encoded by peg.1407.
- L-Isoleucine [extracellular] ⇌ L-Isoleucine [perisplam]. L-isoleucine transport via diffusion (extracellular to periplasm), encoded by unknown gene.
- H2O [cytosol] + ATP [cytosol] + L-Isoleucine [perisplam] → ADP [cytosol] + Phosphate [cytosol] + H+ [cytosol] + L-Isoleucine [cytosol]. L-isoleucine transport via ABC system (periplasm) (EC 3.6.3.22), encoded by (peg.1128 and peg.1129 and peg.1130 and peg.1131 and peg.1132) or (peg.1287 and peg.1289 and peg.1290 and peg.1288) or (peg.4798 and peg.4799 and peg.4801 and peg.4802 and peg.4800).
- H2O [cytosol] + ATP [cytosol] + Isethionate [perisplam] → ADP [cytosol] + Phosphate [cytosol] + H+ [cytosol] + Isethionate [cytosol]. isethionate transport via ABC system (periplasm), encoded by (peg.235 and peg.238 and peg.237) or (peg.231 and peg.230 and peg.229).
- L-Lactate [extracellular] ⇌ L-Lactate [perisplam]. L-lactate transport via diffusion (extracellular to periplasm), encoded by unknown gene.
- H+ [perisplam] + L-Lactate [perisplam] ⇌ H+ [cytosol] + L-Lactate [cytosol]. L-lactate reversible transport via proton symport (periplasm), encoded by peg.4673.
- L-Leucine [extracellular] ⇌ L-Leucine [perisplam]. L-leucine transport via diffusion (extracellular to periplasm), encoded by unknown gene.
- H2O [cytosol] + ATP [cytosol] + L-Leucine [perisplam] → ADP [cytosol] + Phosphate [cytosol] + H+ [cytosol] + L-Leucine [cytosol]. L-leucine transport via ABC system (periplasm) (EC 3.6.3.22), encoded by (peg.1128 and peg.1129 and peg.1130 and peg.1131 and peg.1132) or (peg.1287 and peg.1289 and peg.1290 and peg.1288) or (peg.4798 and peg.4799 and peg.4801 and peg.4802 and peg.4800).
- m-Xylene [extracellular] ⇌ m-Xylene [perisplam]. m-xylene  outer membrane porin transport, encoded by unknown gene.
- m-Xylene [perisplam] ⇌ m-Xylene [cytosol]. passive diffusion, encoded by unknown gene.
- 2 H+ [perisplam] + L-Malate [perisplam] ⇌ 2 H+ [cytosol] + L-Malate [cytosol]. Malate transport via proton symport (2 H) (periplasm), encoded by peg.1178.
- L-Methionine [extracellular] ⇌ L-Methionine [perisplam]. L-methionine transport via diffusion (extracellular to periplasm), encoded by unknown gene.
- H2O [cytosol] + ATP [cytosol] + L-Methionine [perisplam] → ADP [cytosol] + Phosphate [cytosol] + L-Methionine [cytosol] + H+ [cytosol]. L-methionine transport via ABC system (periplasm) (EC 3.6.3.22), encoded by peg.1287 and peg.1289 and peg.1290 and peg.1288.
- methanesulfonate [extracellular] ⇌ methanesulfonate [perisplam]. methanesulfonate transport via diffusion (extracellular to periplasm), encoded by peg.232.
- H2O [cytosol] + ATP [cytosol] + methanesulfonate [perisplam] → ADP [cytosol] + Phosphate [cytosol] + H+ [cytosol] + methanesulfonate [cytosol]. methanesulfonate transport via ABC system (periplasm), encoded by (peg.235 and peg.238 and peg.237) or (peg.231 and peg.230 and peg.229).
- Niacin [extracellular] ⇌ Niacin [perisplam]. Nicotinic acid transport via diffusion (extracellular to periplasm), encoded by unknown gene.
- H+ [perisplam] + Niacin [perisplam] ⇌ H+ [cytosol] + Niacin [cytosol]. Nicotinic acid transport via proton symport (periplasm), encoded by unknown gene.
- NH3 [extracellular] ⇌ NH3 [perisplam]. ammonia transport via diffusion (extracellular to periplasm), encoded by unknown gene.
- NH3 [perisplam] ⇌ NH3 [cytosol]. ammonia reversible transport (periplasm), encoded by peg.5164.
- Ni2+ [extracellular] ⇌ Ni2+ [perisplam]. nickel transport via diffusion (extracellular to periplasm), encoded by unknown gene.
- H2O [cytosol] + ATP [cytosol] + Ni2+ [perisplam] → ADP [cytosol] + Phosphate [cytosol] + H+ [cytosol] + Ni2+ [cytosol]. nickel transport via ABC system (uptake, periplasm) (EC 3.6.3.24, 7.2.2.i), encoded by peg.3312 and peg.3313 and peg.3314 and peg.3315 and peg.3316.
- Nitrite [extracellular] ⇌ Nitrite [perisplam]. nitrite transport via diffusion (extracellular to periplasm), encoded by unknown gene.
- H+ [perisplam] + Nitrite [perisplam] ⇌ H+ [cytosol] + Nitrite [cytosol]. nitrite transport in via proton symport, reversible (periplasm), encoded by peg.1147.
- O2 [perisplam] ⇌ O2 [cytosol]. o2 transport via diffusion (periplasm), encoded by unknown gene.
- octanoate [extracellular] ⇌ octanoate [perisplam]. Octanoate transport via diffusion (extracellular to periplasm), encoded by unknown gene.
- ATP [cytosol] + CoA [cytosol] + H+ [perisplam] + octanoate [perisplam] ⇌ PPi [cytosol] + AMP [cytosol] + Octanoyl-CoA [cytosol]. fatty-acid-CoA ligase (octanoate transport via vectoral Co-A coupling) (EC 6.2.1.3), encoded by (peg.2192) or (peg.4488) or (peg.4489).
- p-Xylene [extracellular] ⇌ p-Xylene [perisplam]. p-xylene  outer membrane porin transport, encoded by unknown gene.
- p-Xylene [perisplam] ⇌ p-Xylene [cytosol]. passive diffusion, encoded by unknown gene.
- pentanesulfonate [extracellular] ⇌ pentanesulfonate [perisplam]. pentasulfonate transport via diffusion (extracellular to periplasm), encoded by peg.232.
- H2O [cytosol] + ATP [cytosol] + pentanesulfonate [perisplam] → ADP [cytosol] + Phosphate [cytosol] + H+ [cytosol] + pentanesulfonate [cytosol]. pentanesulfonate transport via ABC system (periplasm), encoded by (peg.235 and peg.238 and peg.237) or (peg.231 and peg.230 and peg.229).
- L-Phenylalanine [extracellular] ⇌ L-Phenylalanine [perisplam]. L-phenylalanine transport via diffusion (extracellular to periplasm), encoded by unknown gene.
- L-Phenylalanine [perisplam] + H+ [perisplam] ⇌ L-Phenylalanine [cytosol] + H+ [cytosol]. L-phenylalanine reversible transport via proton symport (periplasm) (EC 2.A.3.1.-), encoded by (peg.4433) or (peg.4436).
- Phosphate [cytosol] + H+ [cytosol] → Phosphate [perisplam] + H+ [perisplam]. phosphate reversible transport via symport (periplasm) (EC 2.A.20.-.-), encoded by unknown gene.
- Phosphate [extracellular] ⇌ Phosphate [perisplam]. phosphate transport via diffusion (extracellular to periplasm), encoded by unknown gene.
- H2O [cytosol] + ATP [cytosol] + Phosphate [perisplam] ⇌ ADP [cytosol] + 2 Phosphate [cytosol] + H+ [cytosol]. phosphate transport via ABC system (uptake, periplasm) (EC 3.6.3.27, 3.A.1.7.-, 7.3.2.1), encoded by (peg.2632 and peg.2633 and peg.2631 and peg.2630) or (peg.5258 and peg.5257 and peg.5259 and peg.5260).
- Propionate [extracellular] ⇌ Propionate [perisplam]. propionate transport via diffusion, encoded by unknown gene.
- L-Proline [extracellular] ⇌ L-Proline [perisplam]. L-proline transport via diffusion (extracellular to periplasm), encoded by peg.5181.
- H2O [cytosol] + ATP [cytosol] + L-Proline [perisplam] → ADP [cytosol] + Phosphate [cytosol] + H+ [cytosol] + L-Proline [cytosol]. L-proline transport via ABC system (periplasm) (EC 3.6.3.22), encoded by (peg.291 and peg.292 and peg.293) or (peg.2748 and peg.2749) or (peg.1287 and peg.1289 and peg.1290 and peg.1288) or (peg.859 and peg.860) or (peg.862 and peg.861).
- Putrescine [extracellular] ⇌ Putrescine [perisplam]. putrescine transport via diffusion (extracellular to periplasm), encoded by unknown gene.
- H2O [cytosol] + ATP [cytosol] + Putrescine [perisplam] → ADP [cytosol] + Phosphate [cytosol] + H+ [cytosol] + Putrescine [cytosol]. putrescine transport via ABC system (periplasm) (EC 3.6.3.31), encoded by (peg.407 and peg.409 and peg.410 and peg.408) or (peg.5111 and peg.5110 and peg.5109 and peg.5108) or (peg.5113 and peg.5110 and peg.5109 and peg.5108).
- Quinate [extracellular] ⇌ Quinate [perisplam]. transport of quinate [extraorganism-periplasm](passive), encoded by peg.3537.
- H+ [perisplam] + Quinate [perisplam] ⇌ H+ [cytosol] + Quinate [cytosol]. Quinate/proton symport transport, encoded by unknown gene.
- D-Ribose [extracellular] ⇌ D-Ribose [perisplam]. ribose transport via diffusion (extracellular to periplasm), encoded by unknown gene.
- H2O [cytosol] + ATP [cytosol] + D-Ribose [perisplam] → ADP [cytosol] + Phosphate [cytosol] + H+ [cytosol] + D-Ribose [cytosol]. D-ribose transport via ABC system (periplasm) (EC 3.6.3.17), encoded by peg.2433 and peg.2432 and peg.2434 and peg.2437.
- L-Serine [extracellular] ⇌ L-Serine [perisplam]. L-serine transport via diffusion (extracellular to periplasm), encoded by unknown gene.
- L-Serine [perisplam] + H+ [perisplam] ⇌ L-Serine [cytosol] + H+ [cytosol]. L-serine reversible transport via proton symport (periplasm) (EC 2.A.42.-.-), encoded by peg.3555.
- Sulfate [extracellular] ⇌ Sulfate [perisplam]. sulfate transport via diffusion (extracellular to periplasm), encoded by unknown gene.
- H2O [cytosol] + ATP [cytosol] + Sulfate [perisplam] → ADP [cytosol] + Phosphate [cytosol] + Sulfate [cytosol] + H+ [cytosol]. sulfate transport via ABC system (periplasm) (EC 3.6.3.25), encoded by peg.5099 and peg.5102 and peg.5101 and peg.5100.
- Spermidine [extracellular] ⇌ Spermidine [perisplam]. spermidine transport via diffusion (extracellular to periplasm), encoded by unknown gene.
- H2O [cytosol] + ATP [cytosol] + Spermidine [perisplam] → ADP [cytosol] + Phosphate [cytosol] + H+ [cytosol] + Spermidine [cytosol]. spermidine transport via ABC system (periplasm) (EC 3.6.3.31), encoded by peg.407 and peg.409 and peg.410 and peg.408.
- Succinate [extracellular] ⇌ Succinate [perisplam]. succinate transport via diffusion (extracellular to periplasm), encoded by unknown gene.
- Succinate [perisplam] + 2 H+ [perisplam] ⇌ Succinate [cytosol] + 2 H+ [cytosol]. succinate transport via proton symport (2 H) (periplasm), encoded by peg.1178.
- 4-Coumarate [extracellular] ⇌ 4-Coumarate [perisplam]. T4HCINNM transport via diffusion (extracellular to periplasm), encoded by unknown gene.
- 4-Coumarate [perisplam] ⇌ 4-Coumarate [cytosol]. T4HCINNM transport via diffusion (periplasm), encoded by unknown gene.
- Taurine [extracellular] ⇌ Taurine [perisplam]. taurine transport via diffusion (extracellular to periplasm), encoded by peg.232.
- H2O [cytosol] + ATP [cytosol] + Taurine [perisplam] → ADP [cytosol] + Phosphate [cytosol] + H+ [cytosol] + Taurine [cytosol]. taurine transport via ABC system (periplasm) (EC 3.6.3.36, 3.A.1.17.-), encoded by (peg.231 and peg.230 and peg.229) or (peg.235 and peg.238 and peg.237).
- L-Threonine [extracellular] ⇌ L-Threonine [perisplam]. L-threonine transport via diffusion (extracellular to periplasm), encoded by unknown gene.
- H2O [cytosol] + ATP [cytosol] + L-Threonine [perisplam] → ADP [cytosol] + Phosphate [cytosol] + H+ [cytosol] + L-Threonine [cytosol]. L-threonine transport via ABC system (periplasm) (EC 3.6.3.21), encoded by peg.1128 and peg.1129 and peg.1130 and peg.1131 and peg.1132.
- Toluol [extracellular] ⇌ Toluol [perisplam]. toluene  outer membrane porin transport, encoded by pWW0_127.
- Toluol [perisplam] ⇌ Toluol [cytosol]. passive diffusion, encoded by unknown gene.
- H2S2O3 [extracellular] ⇌ H2S2O3 [perisplam]. thiosulfate transport via diffusion (extracellular to periplasm), encoded by unknown gene.
- H2O [cytosol] + ATP [cytosol] + H2S2O3 [perisplam] → ADP [cytosol] + Phosphate [cytosol] + H+ [cytosol] + H2S2O3 [cytosol]. thiosulfate transport via ABC system (periplasm) (EC 3.6.3.25, 7.3.2.d), encoded by peg.5099 and peg.5102 and peg.5101 and peg.5100.
- Myristic acid [extracellular] ⇌ Myristic acid [perisplam]. Tetradecanoate transport via facilitated irreversible diffusion (extracellular to periplasm), encoded by unknown gene.
- ATP [cytosol] + CoA [cytosol] + H+ [perisplam] + Myristic acid [perisplam] ⇌ PPi [cytosol] + AMP [cytosol] + Myristoyl-CoA [cytosol]. fatty-acid-CoA ligase (tetradecanoate transport via vectoral Co-A coupling) (EC 6.2.1.3), encoded by (peg.2192) or (peg.4488) or (peg.4489).
- L-Tyrosine [extracellular] ⇌ L-Tyrosine [perisplam]. L-tyrosine transport via diffusion (extracellular to periplasm), encoded by peg.3596.
- H+ [perisplam] + L-Tyrosine [perisplam] ⇌ H+ [cytosol] + L-Tyrosine [cytosol]. L-tyrosine reversible transport via proton symport (periplasm) (EC 2.A.3.1.-), encoded by (peg.4433) or (peg.4436).
- L-Valine [extracellular] ⇌ L-Valine [perisplam]. L-valine transport via diffusion (extracellular to periplasm), encoded by unknown gene.
- H2O [cytosol] + ATP [cytosol] + L-Valine [perisplam] → ADP [cytosol] + Phosphate [cytosol] + H+ [cytosol] + L-Valine [cytosol]. L-valine transport via ABC system (periplasm) (EC 3.6.3.22), encoded by (peg.1128 and peg.1129 and peg.1130 and peg.1131 and peg.1132) or (peg.1287 and peg.1289 and peg.1290 and peg.1288) or (peg.1128 and peg.1129 and peg.1130 and peg.1131 and peg.1132) or (peg.4798 and peg.4799 and peg.4801 and peg.4802 and peg.4800).
- Vanillin [extracellular] ⇌ Vanillin [perisplam]. Vanillin transport via diffusion (extracellular to periplasm), encoded by PP3739.
- H+ [perisplam] + Vanillin [perisplam] ⇌ H+ [cytosol] + Vanillin [cytosol]. Vanillin/proton symport transport, encoded by peg.3701.
- Vanillate [extracellular] ⇌ Vanillate [perisplam]. Vanillate transport via diffusion (extracellular to periplasm), encoded by PP3739.
- H+ [perisplam] + Vanillate [perisplam] ⇌ H+ [cytosol] + Vanillate [cytosol]. Vanillate/proton symport transport, encoded by peg.3701.
- CO2 [perisplam] ⇌ CO2 [cytosol]. CO2 transporter via diffusion (periplasm), encoded by unknown gene.
- O2 [extracellular] ⇌ O2 [perisplam]. oxygen transport via diffusion (extracellular to periplasm), encoded by unknown gene.
- H+ [extracellular] + XAN [extracellular] ⇌ H+ [cytosol] + XAN [cytosol]. Xanthine ion-coupled transport (EC 2.A.40.-.-), encoded by AUTOCOMPLETION.

Genes: peg.291, peg.292, peg.293, peg.859, peg.860, peg.862, peg.861, peg.2748, peg.2749, peg.1287, peg.1289, peg.1290, peg.1288, peg.2888, peg.4962, peg.4879, peg.1365, peg.1371, peg.1367, peg.3139, peg.1178, peg.3142, peg.2192, peg.4488, peg.4489, peg.786, peg.784, peg.1067, peg.4868, peg.4992, peg.75, peg.76, peg.3352, peg.3353, peg.1432, peg.1010, peg.1433, peg.4424, peg.4425, peg.4426, peg.4427, peg.277, peg.278, peg.279, peg.280, peg.3559, peg.3560, peg.3562, peg.3563, peg.1196, peg.1307, peg.1308, peg.1309, peg.4589, peg.4590, peg.803, peg.804, peg.805, peg.806, peg.4068, peg.4069, peg.4070, peg.4071, peg.4072, peg.4073, peg.4074, peg.4075, peg.4076, peg.4077, peg.4078, peg.4079, peg.4080, peg.3244, peg.3245, peg.5099, peg.5102, peg.5101, peg.5100, peg.3347, peg.4056, peg.1389, peg.993, peg.1059, peg.1060, peg.1061, peg.1062, peg.1641, peg.147, peg.2037, peg.2677, peg.1407, peg.2929, peg.223, peg.225, peg.224, peg.4673, peg.235, peg.238, peg.237, peg.231, peg.230, peg.229, peg.232, peg.4815, peg.4816, peg.1069, peg.3385, peg.1006, peg.1007, peg.1008, peg.1009, peg.987, peg.874, peg.790, peg.1128, peg.1129, peg.1130, peg.1131, peg.1132, peg.4798, peg.4799, peg.4801, peg.4802, peg.4800, peg.3989, peg.1123, peg.5164, peg.3312, peg.3313, peg.3314, peg.3315, peg.3316, peg.1147, peg.4433, peg.4436, peg.2632, peg.2633, peg.2631, peg.2630, peg.5258, peg.5257, peg.5259, peg.5260, peg.5181, peg.407, peg.409, peg.410, peg.408, peg.5111, peg.5110, peg.5109, peg.5108, peg.5113, peg.3537, peg.2433, peg.2432, peg.2434, peg.2437, peg.3555, peg.3891, pWW0_127, peg.3596, peg.3701, PP3739, AUTOCOMPLETION